# Biosynthesis of cofactors - Rhodopseudomonas palustris DX-1 (part 1 of 2)
KEGG pathway rpx01240
Organism: Rhodopseudomonas palustris DX-1 (Prokaryotes > Bacteria > Alphaproteobacteria > Rhodopseudomonas)
Projected from a reference pathway through KEGG orthologs, so not all of it need apply to this organism.
Only part of this genome's gene assignments is listed here.
Class: Pathway map

## Cobalamin biosynthesis, cobyrinate a,c-diamide => cobalamin (module M00122, complete in this genome)
1. Cob(II)yrinate a,c diamide => Adenosyl cobyrinate a,c diamide. 2 ATP + 2 Cob(II)yrinate a,c diamide + [Reduced NADPH---hemoprotein reductase] <=> 2 Triphosphate + 2 Adenosyl cobyrinate a,c diamide + [Oxidized NADPH---hemoprotein reductase] (R12184, EC 2.5.1.17). Catalysed by cob(I)alamin adenosyltransferase: Rpdx1_4928; cob(I)alamin adenosyltransferase: Rpdx1_0769.
2. Adenosyl cobyrinate a,c diamide => Adenosyl cobyrinate hexaamide. Adenosyl cobyrinate a,c diamide + 4 L-Glutamine + 4 ATP + 4 H2O <=> Adenosyl cobyrinate hexaamide + 4 L-Glutamate + 4 Orthophosphate + 4 ADP (R05225, EC 6.3.5.10). Catalysed by adenosylcobyric acid synthase: Rpdx1_0770, Rpdx1_3418.
3. Adenosyl cobyrinate hexaamide => Adenosyl cobinamide. ATP + Adenosyl cobyrinate hexaamide + (R)-1-Aminopropan-2-ol <=> ADP + Orthophosphate + Adenosyl cobinamide (R07302, EC 6.3.1.10). Catalysed by adenosylcobinamide-phosphate synthase: Rpdx1_0771.
4. Adenosyl cobinamide => Adenosyl cobinamide phosphate. Adenosyl cobinamide + ATP <=> Adenosyl cobinamide phosphate + ADP (R05221, EC 2.7.1.156). Catalysed by adenosylcobinamide kinase / adenosylcobinamide-phosphate guanylyltransferase: Rpdx1_0766. Alternatively: Adenosyl cobinamide + GTP <=> Adenosyl cobinamide phosphate + GDP (R06558, EC 2.7.1.156). Catalysed by adenosylcobinamide kinase / adenosylcobinamide-phosphate guanylyltransferase: Rpdx1_0766.
* Alternative to steps 3-4: Adenosyl cobyrinate hexaamide => Adenosyl cobinamide phosphate. Adenosyl cobyrinate hexaamide + D-1-Aminopropan-2-ol O-phosphate + ATP <=> Adenosyl cobinamide phosphate + ADP + Orthophosphate (R06529, EC 6.3.1.10). Catalysed by adenosylcobinamide-phosphate synthase: Rpdx1_0771.
5. Adenosyl cobinamide phosphate => Adenosine-GDP-cobinamide. Adenosyl cobinamide phosphate + GTP <=> Adenosine-GDP-cobinamide + Diphosphate (R05222, EC 2.7.7.62). Catalysed by adenosylcobinamide kinase / adenosylcobinamide-phosphate guanylyltransferase: Rpdx1_0766.
6. New starting compound: Dimethylbenzimidazole => N1-(5-Phospho-alpha-D-ribosyl)-5,6-dimethylbenzimidazole. Nicotinate D-ribonucleotide + Dimethylbenzimidazole <=> Nicotinate + N1-(5-Phospho-alpha-D-ribosyl)-5,6-dimethylbenzimidazole + H+ (R04148, EC 2.4.2.21). Catalysed by nicotinate-nucleotide--dimethylbenzimidazole phosphoribosyltransferase: Rpdx1_0764, Rpdx1_3420.
7. N1-(5-Phospho-alpha-D-ribosyl)-5,6-dimethylbenzimidazole => alpha-Ribazole. N1-(5-Phospho-alpha-D-ribosyl)-5,6-dimethylbenzimidazole + H2O <=> alpha-Ribazole + Orthophosphate (R04594, EC 3.1.3.73). Catalysed by alpha-ribazole phosphatase: Rpdx1_1145, Rpdx1_2151.
8. Adenosine-GDP-cobinamide + alpha-Ribazole => Cobamide coenzyme. Cobamide coenzyme + GMP <=> Adenosine-GDP-cobinamide + alpha-Ribazole (R05223, EC 2.7.8.26). Catalysed by adenosylcobinamide-GDP ribazoletransferase: Rpdx1_3419, Rpdx1_4191.

## Heme biosynthesis, animals and fungi, glycine => heme (module M00868, complete in this genome)
1. Glycine => 5-Aminolevulinate. Succinyl-CoA + Glycine <=> 5-Aminolevulinate + CoA + CO2 (R00830, EC 2.3.1.37). Catalysed by 5-aminolevulinate synthase: Rpdx1_1021, Rpdx1_3966.
2. 5-Aminolevulinate => Porphobilinogen. 2 5-Aminolevulinate <=> Porphobilinogen + 2 H2O (R00036, EC 4.2.1.24). Catalysed by porphobilinogen synthase: Rpdx1_2792.
3. Porphobilinogen => Hydroxymethylbilane. 4 Porphobilinogen + H2O <=> Hydroxymethylbilane + 4 Ammonia (R00084, EC 2.5.1.61). Catalysed by hydroxymethylbilane synthase: Rpdx1_4016.
4. Hydroxymethylbilane => Uroporphyrinogen III. Hydroxymethylbilane <=> Uroporphyrinogen III + H2O (R03165, EC 4.2.1.75). Catalysed by uroporphyrinogen-III synthase: Rpdx1_0378, Rpdx1_4291.
5. Uroporphyrinogen III => Coproporphyrinogen III. Uroporphyrinogen III <=> Coproporphyrinogen III + 4 CO2 (R03197, EC 4.1.1.37). Catalysed by uroporphyrinogen decarboxylase: Rpdx1_4012.
6. Coproporphyrinogen III => Protoporphyrinogen IX. Coproporphyrinogen III + Oxygen <=> Protoporphyrinogen IX + 2 CO2 + 2 H2O (R03220, EC 1.3.3.3). Catalysed by coproporphyrinogen III oxidase: Rpdx1_4007.
7. Protoporphyrinogen IX => Protoporphyrin. Protoporphyrinogen IX + 3 Oxygen <=> Protoporphyrin + 3 Hydrogen peroxide (R03222, EC 1.3.3.4). Catalysed by protoporphyrinogen/coproporphyrinogen III oxidase: Rpdx1_3515.
8. Protoporphyrin => Heme. Protoporphyrin + Fe2+ <=> Heme + 2 H+ (R00310, EC 4.98.1.1). Catalysed by protoporphyrin/coproporphyrin ferrochelatase: Rpdx1_1042.

## Tetrahydrofolate biosynthesis, GTP => THF (module M00126, complete in this genome)
1. GTP => Formamidopyrimidine nucleoside triphosphate. GTP + H2O <=> Formamidopyrimidine nucleoside triphosphate (R00428, EC 3.5.4.16). Catalysed by GTP cyclohydrolase IA: Rpdx1_1991.
2. Formamidopyrimidine nucleoside triphosphate => 2,5-Diaminopyrimidine nucleoside triphosphate. Formamidopyrimidine nucleoside triphosphate + H2O <=> 2,5-Diaminopyrimidine nucleoside triphosphate + Formate (R05046, EC 3.5.4.16). Catalysed by GTP cyclohydrolase IA: Rpdx1_1991.
3. 2,5-Diaminopyrimidine nucleoside triphosphate <=> 2,5-Diamino-6-(5'-triphosphoryl-3',4'-trihydroxy-2'-oxopentyl)-amino-4-oxopyrimidine (R05048, EC 3.5.4.16). Catalysed by GTP cyclohydrolase IA: Rpdx1_1991.
4. 2,5-Diamino-6-(5'-triphosphoryl-3',4'-trihydroxy-2'-oxopentyl)-amino-4-oxopyrimidine => 7,8-Dihydroneopterin 3'-triphosphate. 7,8-Dihydroneopterin 3'-triphosphate + H2O <=> 2,5-Diamino-6-(5'-triphosphoryl-3',4'-trihydroxy-2'-oxopentyl)-amino-4-oxopyrimidine (R04639, EC 3.5.4.16). Catalysed by GTP cyclohydrolase IA: Rpdx1_1991.
5. 7,8-Dihydroneopterin 3'-triphosphate => Dihydroneopterin phosphate. Reaction R04638.
6. Dihydroneopterin phosphate => 7,8-Dihydroneopterin. Reaction R04621.
* Alternative to steps 5-6: 7,8-Dihydroneopterin 3'-triphosphate => 7,8-Dihydroneopterin. 7,8-Dihydroneopterin 3'-triphosphate + 3 H2O <=> 7,8-Dihydroneopterin + 3 Orthophosphate (R04620, EC 3.1.3.1). Catalysed by alkaline phosphatase: Rpdx1_0228; alkaline phosphatase D: Rpdx1_4718.
7. 7,8-Dihydroneopterin => 6-(Hydroxymethyl)-7,8-dihydropterin. 7,8-Dihydroneopterin <=> Glycolaldehyde + 6-(Hydroxymethyl)-7,8-dihydropterin (R03504, EC 4.1.2.25). Catalysed by 7,8-dihydroneopterin aldolase/epimerase/oxygenase: Rpdx1_3686.
8. 6-(Hydroxymethyl)-7,8-dihydropterin => 6-Hydroxymethyl-7,8-dihydropterin diphosphate. ATP + 6-(Hydroxymethyl)-7,8-dihydropterin <=> AMP + 6-Hydroxymethyl-7,8-dihydropterin diphosphate (R03503, EC 2.7.6.3). Catalysed by 2-amino-4-hydroxy-6-hydroxymethyldihydropteridine diphosphokinase: Rpdx1_3687.
9. From the product of step 7: 6-(Hydroxymethyl)-7,8-dihydropterin => Dihydropteroate. 6-(Hydroxymethyl)-7,8-dihydropterin + 4-Aminobenzoate <=> Dihydropteroate + H2O (R03066, EC 2.5.1.15). Catalysed by dihydropteroate synthase: Rpdx1_3685.
10. From the product of step 8: 6-Hydroxymethyl-7,8-dihydropterin diphosphate => Dihydropteroate. 6-Hydroxymethyl-7,8-dihydropterin diphosphate + 4-Aminobenzoate <=> Diphosphate + Dihydropteroate (R03067, EC 2.5.1.15). Catalysed by dihydropteroate synthase: Rpdx1_3685.
11. Dihydropteroate => Dihydrofolate. ATP + Dihydropteroate + L-Glutamate <=> ADP + Orthophosphate + Dihydrofolate (R02237, EC 6.3.2.12, 6.3.2.17). Catalysed by dihydrofolate synthase / folylpolyglutamate synthase: Rpdx1_0074.
12. Dihydrofolate <=> Tetrahydrofolate. Tetrahydrofolate + NAD+ <=> Dihydrofolate + NADH + H+ (R00936, EC 1.5.1.3). Catalysed by dihydrofolate reductase: Rpdx1_1866. Alternatively: Tetrahydrofolate + NADP+ <=> Dihydrofolate + NADPH + H+ (R00939, EC 1.5.1.3). Catalysed by dihydrofolate reductase: Rpdx1_1866.

## Pyrimidine ribonucleotide biosynthesis, UMP => UDP/UTP,CDP/CTP (module M00052, complete in this genome)
1. UMP <=> UDP. ATP + UMP <=> ADP + UDP (R00158, EC 2.7.4.22). Catalysed by uridylate kinase: Rpdx1_2585.
2. UDP <=> UTP. ATP + UDP <=> ADP + UTP (R00156, EC 2.7.4.6). Catalysed by nucleoside-diphosphate kinase: Rpdx1_2371.
3. UTP => CTP. ATP + UTP + Ammonia <=> ADP + Orthophosphate + CTP (R00571, EC 6.3.4.2). Catalysed by CTP synthase: Rpdx1_2618. Alternatively: ATP + UTP + L-Glutamine + H2O <=> ADP + Orthophosphate + CTP + L-Glutamate (R00573, EC 6.3.4.2). Catalysed by CTP synthase: Rpdx1_2618.
4. CTP <=> CDP. ATP + CDP <=> ADP + CTP (R00570, EC 2.7.4.6). Catalysed by nucleoside-diphosphate kinase: Rpdx1_2371.

## NAD biosynthesis, aspartate => quinolinate => NAD (module M00115, complete in this genome)
1. L-Aspartate => Iminoaspartate. L-Aspartate + Oxygen <=> Iminoaspartate + Hydrogen peroxide (R00481, EC 1.4.3.16). Catalysed by L-aspartate oxidase: Rpdx1_1219.
2. Iminoaspartate => Quinolinate. Quinolinate + 2 H2O + Orthophosphate <=> Iminoaspartate + Glycerone phosphate (R04292, EC 2.5.1.72). Catalysed by quinolinate synthase: Rpdx1_1220.
3. Quinolinate => Nicotinate D-ribonucleotide. Nicotinate D-ribonucleotide + Diphosphate + CO2 <=> Quinolinate + 5-Phospho-alpha-D-ribose 1-diphosphate (R03348, EC 2.4.2.19). Catalysed by nicotinate-nucleotide pyrophosphorylase (carboxylating): Rpdx1_1218.
4. Nicotinate D-ribonucleotide => Deamino-NAD+. ATP + Nicotinate D-ribonucleotide <=> Diphosphate + Deamino-NAD+ (R03005, EC 2.7.7.18). Catalysed by nicotinate-nucleotide adenylyltransferase: Rpdx1_0474.
5. Deamino-NAD+ => NAD+. ATP + Deamino-NAD+ + Ammonia <=> AMP + Diphosphate + NAD+ (R00189, EC 6.3.1.5). Catalysed by NAD+ synthase: Rpdx1_3520.

## Coenzyme A biosynthesis, pantothenate => CoA (module M00120, complete in this genome)
1. Pantothenate => D-4'-Phosphopantothenate. ATP + Pantothenate <=> ADP + D-4'-Phosphopantothenate (R03018, EC 2.7.1.33). Catalysed by type I pantothenate kinase: Rpdx1_0311.
2. D-4'-Phosphopantothenate => (R)-4'-Phosphopantothenoyl-L-cysteine. CTP + D-4'-Phosphopantothenate + L-Cysteine <=> CMP + Diphosphate + (R)-4'-Phosphopantothenoyl-L-cysteine (R04231, EC 6.3.2.5). Catalysed by phosphopantothenoylcysteine decarboxylase / phosphopantothenate---cysteine ligase: Rpdx1_0083.
3. (R)-4'-Phosphopantothenoyl-L-cysteine => Pantetheine 4'-phosphate. (R)-4'-Phosphopantothenoyl-L-cysteine <=> Pantetheine 4'-phosphate + CO2 (R03269, EC 4.1.1.36). Catalysed by phosphopantothenoylcysteine decarboxylase / phosphopantothenate---cysteine ligase: Rpdx1_0083.
4. Pantetheine 4'-phosphate => Dephospho-CoA. ATP + Pantetheine 4'-phosphate <=> Diphosphate + Dephospho-CoA (R03035, EC 2.7.7.3). Catalysed by pantetheine-phosphate adenylyltransferase: Rpdx1_2870.
5. Dephospho-CoA => CoA. ATP + Dephospho-CoA <=> ADP + CoA (R00130, EC 2.7.1.24). Catalysed by dephospho-CoA kinase: Rpdx1_0326.

## Biotin biosynthesis, pimeloyl-ACP/CoA => biotin (module M00123, complete in this genome)
1. Pimeloyl-[acyl-carrier protein] => 8-Amino-7-oxononanoate. Pimeloyl-[acyl-carrier protein] + L-Alanine <=> 8-Amino-7-oxononanoate + Acyl-carrier protein + CO2 (R10124, EC 2.3.1.47). Catalysed by 8-amino-7-oxononanoate synthase: Rpdx1_2469.
2. New starting compound: Pimeloyl-CoA => 8-Amino-7-oxononanoate. Pimeloyl-CoA + L-Alanine <=> 8-Amino-7-oxononanoate + CoA + CO2 (R03210, EC 2.3.1.47). Catalysed by 8-amino-7-oxononanoate synthase: Rpdx1_2469.
3. 8-Amino-7-oxononanoate => 7,8-Diaminononanoate. S-Adenosyl-L-methionine + 8-Amino-7-oxononanoate <=> S-Adenosyl-4-methylthio-2-oxobutanoate + 7,8-Diaminononanoate (R03231, EC 2.6.1.62). Catalysed by adenosylmethionine---8-amino-7-oxononanoate aminotransferase: Rpdx1_2471.
4. 7,8-Diaminononanoate => Dethiobiotin. ATP + 7,8-Diaminononanoate + CO2 <=> ADP + Orthophosphate + Dethiobiotin (R03182, EC 6.3.3.3). Catalysed by dethiobiotin synthetase: Rpdx1_2470.
5. Dethiobiotin => Biotin. Dethiobiotin + Sulfur donor + 2 S-Adenosyl-L-methionine + 2 e- + 2 H+ <=> Biotin + 2 L-Methionine + 2 5'-Deoxyadenosine (R01078, EC 2.8.1.6). Catalysed by biotin synthase: Rpdx1_3464.

## Molybdenum cofactor biosynthesis, GTP => molybdenum cofactor (module M00880, complete in this genome)
1. GTP => (8S)-3',8-Cyclo-7,8-dihydroguanosine 5'-triphosphate. GTP + S-Adenosyl-L-methionine + Reduced acceptor <=> (8S)-3',8-Cyclo-7,8-dihydroguanosine 5'-triphosphate + 5'-Deoxyadenosine + L-Methionine + Acceptor (R09394, EC 4.1.99.22). Catalysed by GTP 3',8-cyclase: Rpdx1_3528.
2. (8S)-3',8-Cyclo-7,8-dihydroguanosine 5'-triphosphate => Precursor Z. (8S)-3',8-Cyclo-7,8-dihydroguanosine 5'-triphosphate + H2O <=> Precursor Z + Diphosphate (R11372, EC 4.6.1.17). Catalysed by cyclic pyranopterin monophosphate synthase: Rpdx1_2611.
3. Precursor Z => Molybdopterin. Precursor Z + 2 Thiocarboxy-[sulfur-carrier protein] <=> Molybdopterin + 2 Sulfur-carrier protein (R09395, EC 2.8.1.12). Catalysed by molybdopterin synthase catalytic subunit: Rpdx1_1338.
4. Molybdopterin => Adenylated molybdopterin. ATP + Molybdopterin <=> Diphosphate + Adenylated molybdopterin (R09726, EC 2.7.7.75). Catalysed by molybdopterin adenylyltransferase: Rpdx1_1188.
5. Adenylated molybdopterin => Molybdoenzyme molybdenum cofactor. Adenylated molybdopterin + Molybdate <=> Molybdoenzyme molybdenum cofactor + AMP + H2O (R09735, EC 2.10.1.1). Catalysed by molybdopterin molybdotransferase: Rpdx1_2602.

## Adenine ribonucleotide biosynthesis, IMP => ADP,ATP (module M00049, complete in this genome)
1. IMP => N6-(1,2-Dicarboxyethyl)-AMP. GTP + IMP + L-Aspartate <=> GDP + Orthophosphate + N6-(1,2-Dicarboxyethyl)-AMP (R01135, EC 6.3.4.4). Catalysed by adenylosuccinate synthase: Rpdx1_4510.
2. N6-(1,2-Dicarboxyethyl)-AMP => AMP. N6-(1,2-Dicarboxyethyl)-AMP <=> Fumarate + AMP (R01083, EC 4.3.2.2). Catalysed by adenylosuccinate lyase: Rpdx1_1526.
3. AMP => ADP. ATP + AMP <=> 2 ADP (R00127, EC 2.7.4.3). Catalysed by adenylate kinase: Rpdx1_2204.
4. ADP => ATP. ATP + NDP <=> ADP + Nucleoside triphosphate (R00331, EC 2.7.4.6). Catalysed by nucleoside-diphosphate kinase: Rpdx1_2371.

## Lipoic acid biosynthesis, plants and bacteria, octanoyl-ACP => dihydrolipoyl-E2/H (module M00881, complete in this genome)
1. Octanoyl-[acp] => [Lipoyl-carrier protein E2]-N6-octanoyl-L-lysine. Octanoyl-[acp] + Lipoyl-carrier protein E2 <=> [Lipoyl-carrier protein E2]-N6-octanoyl-L-lysine + Acyl-carrier protein (R12427, EC 2.3.1.181). Catalysed by lipoyl(octanoyl) transferase: Rpdx1_2256.
2. [Lipoyl-carrier protein E2]-N6-octanoyl-L-lysine => Enzyme N6-(dihydrolipoyl)lysine. [Lipoyl-carrier protein E2]-N6-octanoyl-L-lysine + [Fe-S] cluster scaffold protein carrying a [4Fe-4S]2+ cluster + 2 S-Adenosyl-L-methionine + 2 Reduced [2Fe-2S] ferredoxin + 8 H+ <=> Enzyme N6-(dihydrolipoyl)lysine + [Fe-S] cluster scaffold protein + 2 Hydrogen sulfide + 4 Fe2+ + 2 L-Methionine + 2 5'-Deoxyadenosine + 2 Oxidized [2Fe-2S] ferredoxin (R12423, EC 2.8.1.8). Catalysed by lipoyl synthase: Rpdx1_2884.
3. From the substrate of step 1: Octanoyl-[acp] => [Glycine cleavage system H]-N6-octanoyl-L-lysine. Octanoyl-[acp] + Glycine cleavage system H <=> [Glycine cleavage system H]-N6-octanoyl-L-lysine + Acyl-carrier protein (R12428, EC 2.3.1.181). Catalysed by lipoyl(octanoyl) transferase: Rpdx1_2256.
4. [Glycine cleavage system H]-N6-octanoyl-L-lysine => Dihydrolipoylprotein. [Glycine cleavage system H]-N6-octanoyl-L-lysine + [Fe-S] cluster scaffold protein carrying a [4Fe-4S]2+ cluster + 2 S-Adenosyl-L-methionine + 2 Reduced [2Fe-2S] ferredoxin + 8 H+ <=> Dihydrolipoylprotein + [Fe-S] cluster scaffold protein + 2 Hydrogen sulfide + 4 Fe2+ + 2 L-Methionine + 2 5'-Deoxyadenosine + 2 Oxidized [2Fe-2S] ferredoxin (R12424, EC 2.8.1.8). Catalysed by lipoyl synthase: Rpdx1_2884.

## Glutathione biosynthesis, glutamate => glutathione (module M00118, complete in this genome)
1. L-Glutamate => gamma-L-Glutamyl-L-cysteine. ATP + L-Glutamate + L-Cysteine <=> ADP + Orthophosphate + gamma-L-Glutamyl-L-cysteine (R00894, EC 6.3.2.2). Catalysed by glutamate---cysteine ligase: Rpdx1_0986.
2. gamma-L-Glutamyl-L-cysteine => Glutathione. ATP + gamma-L-Glutamyl-L-cysteine + Glycine <=> ADP + Orthophosphate + Glutathione (R00497, EC 6.3.2.3). Catalysed by glutathione synthase: Rpdx1_0304.

## Cobalamin biosynthesis, anaerobic, uroporphyrinogen III => sirohydrochlorin => cobyrinate a,c-diamide (module M00924, partly present)
1. Uroporphyrinogen III => Precorrin 2. 2 S-Adenosyl-L-methionine + Uroporphyrinogen III <=> 2 S-Adenosyl-L-homocysteine + Precorrin 2 (R03194, EC 2.1.1.107). Catalysed by uroporphyrin-III C-methyltransferase / precorrin-2 dehydrogenase / sirohydrochlorin ferrochelatase: Rpdx1_4432; uroporphyrin-III C-methyltransferase: Rpdx1_3432.
2. Precorrin 2 => Sirohydrochlorin. Precorrin 2 + NAD+ <=> Sirohydrochlorin + NADH + H+ (R03947, EC 1.3.1.76). Catalysed by uroporphyrin-III C-methyltransferase / precorrin-2 dehydrogenase / sirohydrochlorin ferrochelatase: Rpdx1_4432.
3. Sirohydrochlorin => Cobalt-sirohydrochlorin. Reaction R05807.
4. Cobalt-sirohydrochlorin => Cobalt-factor III. Cobalt-sirohydrochlorin + S-Adenosyl-L-methionine <=> Cobalt-factor III + S-Adenosyl-L-homocysteine (R05808, EC 2.1.1.151). Catalysed by precorrin-2/cobalt-factor-2 C20-methyltransferase: Rpdx1_3425.
5. Cobalt-factor III => Cobalt-precorrin 4. S-Adenosyl-L-methionine + Cobalt-factor III + Reduced acceptor <=> S-Adenosyl-L-homocysteine + Cobalt-precorrin 4 + Acceptor (R11580, EC 2.1.1.272). Catalysed by precorrin-3B C17-methyltransferase / cobalt-factor III methyltransferase: Rpdx1_3426.
6. Cobalt-precorrin 4 => Cobalt-precorrin 5A. Cobalt-precorrin 4 + S-Adenosyl-L-methionine <=> Cobalt-precorrin 5A + S-Adenosyl-L-homocysteine (R05810, EC 2.1.1.271). Catalysed by precorrin-4/cobalt-precorrin-4 C11-methyltransferase: Rpdx1_3430.
7. Cobalt-precorrin 5A => Cobalt-precorrin 5B. Cobalt-precorrin 5A + H2O <=> Cobalt-precorrin 5B + Acetaldehyde (R07772, EC 3.7.1.12). Catalysed by cobalt-precorrin 5A hydrolase: Rpdx1_3429.
8. Cobalt-precorrin 5B => Cobalt-precorrin 6. Reaction R07773.
9. Cobalt-precorrin 6 => Cobalt-dihydro-precorrin 6. Cobalt-precorrin 6 + NADH + H+ <=> Cobalt-dihydro-precorrin 6 + NAD+ (R05812, EC 1.3.1.106). Catalysed by precorrin-6A/cobalt-precorrin-6A reductase: Rpdx1_3427.
10. Cobalt-dihydro-precorrin 6 => Cobalt-precorrin 7. Cobalt-dihydro-precorrin 6 + S-Adenosyl-L-methionine <=> Cobalt-precorrin 7 + S-Adenosyl-L-homocysteine + CO2 (R07774, EC 2.1.1.196). Catalysed by precorrin-6B C5,15-methyltransferase / cobalt-precorrin-6B C5,C15-methyltransferase: Rpdx1_3428.
11. Cobalt-precorrin 7 => Cobalt-precorrin 8. Cobalt-precorrin 7 + S-Adenosyl-L-methionine <=> Cobalt-precorrin 8 + S-Adenosyl-L-homocysteine (R07775, EC 2.1.1.289). Catalysed by precorrin-6B C5,15-methyltransferase / cobalt-precorrin-6B C5,C15-methyltransferase: Rpdx1_3428.
12. Cobalt-precorrin 8 <=> Cobyrinate (R05814, EC 5.4.99.60). Catalysed by precorrin-8X/cobalt-precorrin-8 methylmutase: Rpdx1_3424.
13. Cobyrinate => Cob(II)yrinate a,c diamide. Cobyrinate + 2 L-Glutamine + 2 ATP + 2 H2O <=> Cob(II)yrinate a,c diamide + 2 L-Glutamate + 2 ADP + 2 Orthophosphate (R05815, EC 6.3.5.11). Catalysed by cobyrinic acid a,c-diamide synthase: Rpdx1_3431.

## Cobalamin biosynthesis, aerobic, uroporphyrinogen III => precorrin 2 => cobyrinate a,c-diamide (module M00925, partly present)
1. Uroporphyrinogen III => Precorrin 2. Reaction R03194 (Rpdx1_4432, Rpdx1_3432), as in step 1 of module M00924.
2. Precorrin 2 => Precorrin 3A. S-Adenosyl-L-methionine + Precorrin 2 <=> S-Adenosyl-L-homocysteine + Precorrin 3A + H+ (R03948, EC 2.1.1.130). Catalysed by precorrin-2/cobalt-factor-2 C20-methyltransferase: Rpdx1_3425.
3. Precorrin 3A => Precorrin 3B. Reaction R05217.
4. Precorrin 3B => Precorrin 4. S-Adenosyl-L-methionine + Precorrin 3B <=> S-Adenosyl-L-homocysteine + Precorrin 4 (R05180, EC 2.1.1.131). Catalysed by precorrin-3B C17-methyltransferase / cobalt-factor III methyltransferase: Rpdx1_3426.
5. Precorrin 4 => Precorrin 5. S-Adenosyl-L-methionine + Precorrin 4 <=> S-Adenosyl-L-homocysteine + Precorrin 5 (R05181, EC 2.1.1.133). Catalysed by precorrin-4/cobalt-precorrin-4 C11-methyltransferase: Rpdx1_3430.
6. Precorrin 5 => Precorrin 6X. Precorrin 6X + Acetate + S-Adenosyl-L-homocysteine <=> Precorrin 5 + S-Adenosyl-L-methionine + H2O (R05219, EC 2.1.1.152). Catalysed by precorrin-6A synthase: Rpdx1_3417.
7. Precorrin 6X => Precorrin 6Y. Precorrin 6Y + NADP+ <=> Precorrin 6X + NADPH + H+ (R05150, EC 1.3.1.54). Catalysed by precorrin-6A/cobalt-precorrin-6A reductase: Rpdx1_3427.
8. Precorrin 6Y => Precorrin 8X. 2 S-Adenosyl-L-methionine + Precorrin 6Y <=> 2 S-Adenosyl-L-homocysteine + Precorrin 8X + CO2 (R05149, EC 2.1.1.132). Catalysed by precorrin-6B C5,15-methyltransferase / cobalt-precorrin-6B C5,C15-methyltransferase: Rpdx1_3428.
9. Precorrin 8X <=> Hydrogenobyrinate (R05177, EC 5.4.99.61). Catalysed by precorrin-8X/cobalt-precorrin-8 methylmutase: Rpdx1_3424.
10. Hydrogenobyrinate => Hydrogenobyrinate a,c diamide. Hydrogenobyrinate + 2 L-Glutamine + 2 ATP + 2 H2O <=> Hydrogenobyrinate a,c diamide + 2 Orthophosphate + 2 L-Glutamate + 2 ADP (R05224, EC 6.3.5.9). Catalysed by cobyrinic acid a,c-diamide synthase: Rpdx1_3431.
11. Hydrogenobyrinate a,c diamide => Cob(II)yrinate a,c diamide. Hydrogenobyrinate a,c diamide + Cobalt ion + ATP + H2O <=> Cob(II)yrinate a,c diamide + Orthophosphate + ADP + H+ (R05227, EC 6.6.1.2). Catalysed by cobaltochelatase CobN: Rpdx1_0768; cobaltochelatase CobS: Rpdx1_0529; cobaltochelatase CobT: Rpdx1_0527.

## Heme biosynthesis, plants and bacteria, glutamate => heme (module M00121, partly present)
1. L-Glutamate => L-Glutamyl-tRNA(Glu). tRNA(Glu) + L-Glutamate + ATP <=> L-Glutamyl-tRNA(Glu) + Diphosphate + AMP (R05578, EC 6.1.1.17). Catalysed by glutamyl-tRNA synthetase: Rpdx1_2598.
2. L-Glutamyl-tRNA(Glu) => (S)-4-Amino-5-oxopentanoate. Reaction R04109.
3. (S)-4-Amino-5-oxopentanoate => 5-Aminolevulinate. Reaction R02272.
4. 5-Aminolevulinate => Porphobilinogen. Reaction R00036 (Rpdx1_2792), as in step 2 of module M00868.
5. Porphobilinogen => Hydroxymethylbilane. Reaction R00084 (Rpdx1_4016), as in step 3 of module M00868.
6. Hydroxymethylbilane => Uroporphyrinogen III. Reaction R03165 (Rpdx1_0378, Rpdx1_4291), as in step 4 of module M00868.
7. Uroporphyrinogen III => Coproporphyrinogen III. Reaction R03197 (Rpdx1_4012), as in step 5 of module M00868.
8. Coproporphyrinogen III => Protoporphyrinogen IX. Reaction R03220 (Rpdx1_4007), as in step 6 of module M00868. Alternatively: Coproporphyrinogen III + 2 S-Adenosyl-L-methionine <=> Protoporphyrinogen IX + 2 CO2 + 2 L-Methionine + 2 5'-Deoxyadenosine (R06895, EC 1.3.98.3). Catalysed by oxygen-independent coproporphyrinogen III oxidase: Rpdx1_3851.
9. Protoporphyrinogen IX => Protoporphyrin. Reaction R03222 (Rpdx1_3515), as in step 7 of module M00868.
10. Protoporphyrin => Heme. Reaction R00310 (Rpdx1_1042), as in step 8 of module M00868.

## Riboflavin biosynthesis, plants and bacteria, GTP => riboflavin/FMN/FAD (module M00125, partly present)
1. GTP => 2,5-Diamino-6-(5-phospho-D-ribosylamino)pyrimidin-4(3H)-one. GTP + 4 H2O <=> Formate + 2,5-Diamino-6-(5-phospho-D-ribosylamino)pyrimidin-4(3H)-one + 2 Orthophosphate (R00425, EC 3.5.4.25). Catalysed by 3,4-dihydroxy 2-butanone 4-phosphate synthase / GTP cyclohydrolase II: Rpdx1_1260.
2. 2,5-Diamino-6-(5-phospho-D-ribosylamino)pyrimidin-4(3H)-one => 5-Amino-6-(5'-phosphoribosylamino)uracil. 2,5-Diamino-6-(5-phospho-D-ribosylamino)pyrimidin-4(3H)-one + H2O <=> 5-Amino-6-(5'-phosphoribosylamino)uracil + Ammonia (R03459, EC 3.5.4.26). Catalysed by diaminohydroxyphosphoribosylaminopyrimidine deaminase / 5-amino-6-(5-phosphoribosylamino)uracil reductase: Rpdx1_2777.
3. 5-Amino-6-(5'-phosphoribosylamino)uracil => 5-Amino-6-(5'-phospho-D-ribitylamino)uracil. 5-Amino-6-(5'-phospho-D-ribitylamino)uracil + NADP+ <=> 5-Amino-6-(5'-phosphoribosylamino)uracil + NADPH + H+ (R03458, EC 1.1.1.193). Catalysed by diaminohydroxyphosphoribosylaminopyrimidine deaminase / 5-amino-6-(5-phosphoribosylamino)uracil reductase: Rpdx1_2777.
4. 5-Amino-6-(5'-phospho-D-ribitylamino)uracil => 5-Amino-6-(1-D-ribitylamino)uracil. Reaction R07280.
